# Phospholipase DDHD2 (gene DDHD2, UniProt O94830, HMDBP10946, locus 8p11.23); also called DDHD domain-containing protein 2, SAM, WWE and DDHD domain-containing protein 1 (part 11 of 11)

Organism: Homo sapiens

## Associated metabolites
PA(i-15:0/PGD2); PA(i-15:0/PGE1); PA(i-15:0/PGE2); PA(i-15:0/PGF1alpha); PA(i-15:0/PGF2alpha); PA(i-15:0/PGJ2); PA(i-15:0/TXB2); PA(i-16:0/18:1(12Z)-2OH(9,10)); PA(i-16:0/18:1(12Z)-O(9S,10R)); PA(i-16:0/18:1(9Z)-O(12,13)); PA(i-16:0/18:2(10E,12Z)+=O(9)); PA(i-16:0/18:2(9Z,11E)+=O(13)); PA(i-16:0/18:3(10,12,15)-OH(9)); PA(i-16:0/18:3(9,11,15)-OH(13)); PA(i-16:0/20:3(5Z,11Z,14Z)-O(8,9)); PA(i-16:0/20:3(5Z,8Z,11Z)-O(14R,15S)); PA(i-16:0/20:3(5Z,8Z,14Z)-O(11S,12R)); PA(i-16:0/20:3(6,8,11)-OH(5)); PA(i-16:0/20:3(8Z,11Z,14Z)-2OH(5,6)); PA(i-16:0/20:3(8Z,11Z,14Z)-O(5,6)); PA(i-16:0/20:4(5E,8Z,12Z,14Z)-OH(11R)); PA(i-16:0/20:4(5Z,7E,11Z,14Z)-OH(9)); PA(i-16:0/20:4(5Z,8Z,10E,14Z)-OH(12S)); PA(i-16:0/20:4(5Z,8Z,11Z,13E)+=O(15)); PA(i-16:0/20:4(5Z,8Z,11Z,13E)-OH(15S)); PA(i-16:0/20:4(5Z,8Z,11Z,14Z)-OH(16R)); PA(i-16:0/20:4(5Z,8Z,11Z,14Z)-OH(17)); PA(i-16:0/20:4(5Z,8Z,11Z,14Z)-OH(18R)); PA(i-16:0/20:4(5Z,8Z,11Z,14Z)-OH(19S)); PA(i-16:0/20:4(5Z,8Z,11Z,14Z)-OH(20)); PA(i-16:0/20:4(6E,8Z,11Z,13E)-2OH(5S,15S)); PA(i-16:0/20:4(6E,8Z,11Z,14Z)+=O(5)); PA(i-16:0/20:4(6E,8Z,11Z,14Z)-OH(5S)); PA(i-16:0/20:4(6Z,8E,10E,14Z)-2OH(5S,12R)); PA(i-16:0/20:4(7E,9E,11Z,13E)-3OH(5S,6R,15S)); PA(i-16:0/20:4(8Z,11Z,14Z,17Z)-2OH(5S,6R)); PA(i-16:0/20:5(5Z,8Z,10E,14Z,17Z)-OH(12)); PA(i-16:0/20:5(5Z,8Z,11Z,14Z,16E)-OH(18)); PA(i-16:0/20:5(5Z,8Z,11Z,14Z,16E)-OH(18R)); PA(i-16:0/20:5(6E,8Z,11Z,14Z,17Z)-OH(5)); PA(i-16:0/20:5(7Z,9Z,11E,13E,17Z)-3OH(5,6,15)); PA(i-16:0/22:5(4Z,7Z,10Z,13Z,19Z)-O(16,17)); PA(i-16:0/22:6(4Z,7Z,10Z,12E,16Z,19Z)-OH(14)); PA(i-16:0/22:6(4Z,7Z,10Z,13E,15E,19Z)-OH(17)); PA(i-16:0/22:6(4Z,7Z,11E,13Z,15E,19Z)-2OH(10S,17)); PA(i-16:0/22:6(4Z,8Z,10Z,13Z,16Z,19Z)-OH(7)); PA(i-16:0/22:6(5Z,7Z,10Z,13Z,16Z,19Z)-OH(4)); PA(i-16:0/22:6(5Z,8E,10Z,13Z,15E,19Z)-2OH(7S, 17S)); PA(i-16:0/5-iso PGF2VI); PA(i-16:0/6 keto-PGF1alpha); PA(i-16:0/LTE4); PA(i-16:0/PGD1); PA(i-16:0/PGD2); PA(i-16:0/PGE1); PA(i-16:0/PGE2); PA(i-16:0/PGF1alpha); PA(i-16:0/PGF2alpha); PA(i-16:0/PGJ2); PA(i-16:0/TXB2); PA(i-17:0/18:1(12Z)-2OH(9,10)); PA(i-17:0/18:1(12Z)-O(9S,10R)); PA(i-17:0/18:1(9Z)-O(12,13)); PA(i-17:0/18:2(10E,12Z)+=O(9)); PA(i-17:0/18:2(9Z,11E)+=O(13)); PA(i-17:0/18:3(10,12,15)-OH(9)); PA(i-17:0/18:3(9,11,15)-OH(13)); PA(i-17:0/20:3(5Z,11Z,14Z)-O(8,9)); PA(i-17:0/20:3(5Z,8Z,11Z)-O(14R,15S)); PA(i-17:0/20:3(5Z,8Z,14Z)-O(11S,12R)); PA(i-17:0/20:3(6,8,11)-OH(5)); PA(i-17:0/20:3(8Z,11Z,14Z)-2OH(5,6)); PA(i-17:0/20:3(8Z,11Z,14Z)-O(5,6)); PA(i-17:0/20:4(5E,8Z,12Z,14Z)-OH(11R)); PA(i-17:0/20:4(5Z,7E,11Z,14Z)-OH(9)); PA(i-17:0/20:4(5Z,8Z,10E,14Z)-OH(12S)); PA(i-17:0/20:4(5Z,8Z,11Z,13E)+=O(15)); PA(i-17:0/20:4(5Z,8Z,11Z,13E)-OH(15S)); PA(i-17:0/20:4(5Z,8Z,11Z,14Z)-OH(16R)); PA(i-17:0/20:4(5Z,8Z,11Z,14Z)-OH(17)); PA(i-17:0/20:4(5Z,8Z,11Z,14Z)-OH(18R)); PA(i-17:0/20:4(5Z,8Z,11Z,14Z)-OH(19S)); PA(i-17:0/20:4(5Z,8Z,11Z,14Z)-OH(20)); PA(i-17:0/20:4(6E,8Z,11Z,13E)-2OH(5S,15S)); PA(i-17:0/20:4(6E,8Z,11Z,14Z)+=O(5)); PA(i-17:0/20:4(6E,8Z,11Z,14Z)-OH(5S)); PA(i-17:0/20:4(6Z,8E,10E,14Z)-2OH(5S,12R)); PA(i-17:0/20:4(7E,9E,11Z,13E)-3OH(5S,6R,15S)); PA(i-17:0/20:4(8Z,11Z,14Z,17Z)-2OH(5S,6R)); PA(i-17:0/20:5(5Z,8Z,10E,14Z,17Z)-OH(12)); PA(i-17:0/20:5(5Z,8Z,11Z,14Z,16E)-OH(18)); PA(i-17:0/20:5(5Z,8Z,11Z,14Z,16E)-OH(18R)); PA(i-17:0/20:5(6E,8Z,11Z,14Z,17Z)-OH(5)); PA(i-17:0/20:5(7Z,9Z,11E,13E,17Z)-3OH(5,6,15)); PA(i-17:0/22:5(4Z,7Z,10Z,13Z,19Z)-O(16,17)); PA(i-17:0/22:6(4Z,7Z,10Z,12E,16Z,19Z)-OH(14)); PA(i-17:0/22:6(4Z,7Z,10Z,13E,15E,19Z)-OH(17)); PA(i-17:0/22:6(4Z,7Z,11E,13Z,15E,19Z)-2OH(10S,17)); PA(i-17:0/22:6(5Z,7Z,10Z,13Z,16Z,19Z)-OH(4)); PA(i-17:0/22:6(5Z,8E,10Z,13Z,15E,19Z)-2OH(7S, 17S)); PA(i-17:0/5-iso PGF2VI); PA(i-17:0/6 keto-PGF1alpha); PA(i-17:0/LTE4); PA(i-17:0/PGD1); PA(i-17:0/PGD2); PA(i-17:0/PGE1); PA(i-17:0/PGE2); PA(i-17:0/PGF1alpha); PA(i-17:0/PGF2alpha); PA(i-17:0/PGJ2); PA(i-17:0/TXB2); PA(i-18:0/18:1(12Z)-2OH(9,10)); PA(i-18:0/18:1(12Z)-O(9S,10R)); PA(i-18:0/18:1(9Z)-O(12,13)); PA(i-18:0/18:2(10E,12Z)+=O(9)); PA(i-18:0/18:2(9Z,11E)+=O(13)); PA(i-18:0/18:3(10,12,15)-OH(9)); PA(i-18:0/18:3(9,11,15)-OH(13)); PA(i-18:0/20:3(5Z,11Z,14Z)-O(8,9)); PA(i-18:0/20:3(5Z,8Z,11Z)-O(14R,15S)); PA(i-18:0/20:3(5Z,8Z,14Z)-O(11S,12R)); PA(i-18:0/20:3(6,8,11)-OH(5)); PA(i-18:0/20:3(8Z,11Z,14Z)-2OH(5,6)); PA(i-18:0/20:3(8Z,11Z,14Z)-O(5,6)); PA(i-18:0/20:4(5E,8Z,12Z,14Z)-OH(11R)); PA(i-18:0/20:4(5Z,7E,11Z,14Z)-OH(9)); PA(i-18:0/20:4(5Z,8Z,10E,14Z)-OH(12S)); PA(i-18:0/20:4(5Z,8Z,11Z,13E)+=O(15)); PA(i-18:0/20:4(5Z,8Z,11Z,13E)-OH(15S)); PA(i-18:0/20:4(5Z,8Z,11Z,14Z)-OH(16R)); PA(i-18:0/20:4(5Z,8Z,11Z,14Z)-OH(17)); PA(i-18:0/20:4(5Z,8Z,11Z,14Z)-OH(18R)); PA(i-18:0/20:4(5Z,8Z,11Z,14Z)-OH(19S)); PA(i-18:0/20:4(5Z,8Z,11Z,14Z)-OH(20)); PA(i-18:0/20:4(6E,8Z,11Z,13E)-2OH(5S,15S)); PA(i-18:0/20:4(6E,8Z,11Z,14Z)+=O(5)); PA(i-18:0/20:4(6E,8Z,11Z,14Z)-OH(5S)); PA(i-18:0/20:4(6Z,8E,10E,14Z)-2OH(5S,12R)); PA(i-18:0/20:4(7E,9E,11Z,13E)-3OH(5S,6R,15S)); PA(i-18:0/20:4(8Z,11Z,14Z,17Z)-2OH(5S,6R)); PA(i-18:0/20:5(5Z,8Z,10E,14Z,17Z)-OH(12)); PA(i-18:0/20:5(5Z,8Z,11Z,14Z,16E)-OH(18)); PA(i-18:0/20:5(5Z,8Z,11Z,14Z,16E)-OH(18R)); PA(i-18:0/20:5(6E,8Z,11Z,14Z,17Z)-OH(5)); PA(i-18:0/20:5(7Z,9Z,11E,13E,17Z)-3OH(5,6,15)); PA(i-18:0/22:5(4Z,7Z,10Z,13Z,19Z)-O(16,17)); PA(i-18:0/22:6(4Z,7Z,10Z,12E,16Z,19Z)-OH(14)); PA(i-18:0/22:6(4Z,7Z,10Z,13E,15E,19Z)-OH(17)); PA(i-18:0/22:6(4Z,7Z,11E,13Z,15E,19Z)-2OH(10S,17)); PA(i-18:0/22:6(4Z,8Z,10Z,13Z,16Z,19Z)-OH(7)); PA(i-18:0/22:6(5Z,7Z,10Z,13Z,16Z,19Z)-OH(4)); PA(i-18:0/22:6(5Z,8E,10Z,13Z,15E,19Z)-2OH(7S, 17S)); PA(i-18:0/5-iso PGF2VI); PA(i-18:0/6 keto-PGF1alpha); PA(i-18:0/LTE4); PA(i-18:0/PGD1); PA(i-18:0/PGD2); PA(i-18:0/PGE1); PA(i-18:0/PGE2); PA(i-18:0/PGF1alpha); PA(i-18:0/PGF2alpha); PA(i-18:0/PGJ2); PA(i-18:0/TXB2); PA(i-19:0/18:1(12Z)-2OH(9,10)); PA(i-19:0/18:1(12Z)-O(9S,10R)); PA(i-19:0/18:1(9Z)-O(12,13)); PA(i-19:0/18:2(10E,12Z)+=O(9)); PA(i-19:0/18:2(9Z,11E)+=O(13)); PA(i-19:0/18:3(10,12,15)-OH(9)); PA(i-19:0/18:3(9,11,15)-OH(13)); PA(i-19:0/20:0); PA(i-19:0/20:3(5Z,11Z,14Z)-O(8,9)); PA(i-19:0/20:3(5Z,8Z,11Z)-O(14R,15S)); PA(i-19:0/20:3(5Z,8Z,14Z)-O(11S,12R)); PA(i-19:0/20:3(6,8,11)-OH(5)); PA(i-19:0/20:3(8Z,11Z,14Z)-2OH(5,6)); PA(i-19:0/20:3(8Z,11Z,14Z)-O(5,6)); PA(i-19:0/20:4(5E,8Z,12Z,14Z)-OH(11R)); PA(i-19:0/20:4(5Z,7E,11Z,14Z)-OH(9)); PA(i-19:0/20:4(5Z,8Z,10E,14Z)-OH(12S)); PA(i-19:0/20:4(5Z,8Z,11Z,13E)+=O(15)); PA(i-19:0/20:4(5Z,8Z,11Z,13E)-OH(15S)); PA(i-19:0/20:4(5Z,8Z,11Z,14Z)-OH(16R)); PA(i-19:0/20:4(5Z,8Z,11Z,14Z)-OH(17)); PA(i-19:0/20:4(5Z,8Z,11Z,14Z)-OH(18R)); PA(i-19:0/20:4(5Z,8Z,11Z,14Z)-OH(19S)); PA(i-19:0/20:4(5Z,8Z,11Z,14Z)-OH(20)); PA(i-19:0/20:4(6E,8Z,11Z,13E)-2OH(5S,15S)); PA(i-19:0/20:4(6E,8Z,11Z,14Z)+=O(5)); PA(i-19:0/20:4(6E,8Z,11Z,14Z)-OH(5S)); PA(i-19:0/20:4(6Z,8E,10E,14Z)-2OH(5S,12R)); PA(i-19:0/20:4(7E,9E,11Z,13E)-3OH(5S,6R,15S)); PA(i-19:0/20:4(8Z,11Z,14Z,17Z)-2OH(5S,6R)); PA(i-19:0/20:5(5Z,8Z,10E,14Z,17Z)-OH(12)); PA(i-19:0/20:5(5Z,8Z,11Z,14Z,16E)-OH(18)); PA(i-19:0/20:5(5Z,8Z,11Z,14Z,16E)-OH(18R)); PA(i-19:0/20:5(6E,8Z,11Z,14Z,17Z)-OH(5)); PA(i-19:0/20:5(7Z,9Z,11E,13E,17Z)-3OH(5,6,15)); PA(i-19:0/21:0); PA(i-19:0/22:0); PA(i-19:0/22:5(4Z,7Z,10Z,13Z,19Z)-O(16,17)); PA(i-19:0/22:6(4Z,7Z,10Z,12E,16Z,19Z)-OH(14)); PA(i-19:0/22:6(4Z,7Z,10Z,13E,15E,19Z)-OH(17)); PA(i-19:0/22:6(4Z,7Z,11E,13Z,15E,19Z)-2OH(10S,17)); PA(i-19:0/22:6(4Z,8Z,10Z,13Z,16Z,19Z)-OH(7)); PA(i-19:0/22:6(5Z,7Z,10Z,13Z,16Z,19Z)-OH(4)); PA(i-19:0/22:6(5Z,8E,10Z,13Z,15E,19Z)-2OH(7S, 17S)); PA(i-19:0/5-iso PGF2VI); PA(i-19:0/6 keto-PGF1alpha); PA(i-19:0/a-21:0); PA(i-19:0/a-25:0); PA(i-19:0/i-19:0); PA(i-19:0/i-20:0); PA(i-19:0/i-21:0); PA(i-19:0/i-22:0); PA(i-19:0/i-24:0); PA(i-19:0/LTE4); PA(i-19:0/PGD1); PA(i-19:0/PGD2); PA(i-19:0/PGE1); PA(i-19:0/PGE2); PA(i-19:0/PGF1alpha); PA(i-19:0/PGF2alpha); PA(i-19:0/PGJ2); PA(i-19:0/TXB2); PA(i-20:0/10:0); PA(i-20:0/12:0); PA(i-20:0/13:0); PA(i-20:0/14:0); PA(i-20:0/15:0); PA(i-20:0/16:0); PA(i-20:0/17:0); PA(i-20:0/18:0); PA(i-20:0/18:1(12Z)-2OH(9,10)); PA(i-20:0/18:1(12Z)-O(9S,10R)); PA(i-20:0/18:1(9Z)-O(12,13)); PA(i-20:0/18:2(10E,12Z)+=O(9)); PA(i-20:0/18:2(9Z,11E)+=O(13)); PA(i-20:0/18:3(10,12,15)-OH(9)); PA(i-20:0/18:3(9,11,15)-OH(13)); PA(i-20:0/19:0); PA(i-20:0/20:0); PA(i-20:0/20:3(5Z,11Z,14Z)-O(8,9)); PA(i-20:0/20:3(5Z,8Z,11Z)-O(14R,15S)); PA(i-20:0/20:3(5Z,8Z,14Z)-O(11S,12R)); PA(i-20:0/20:3(6,8,11)-OH(5)); PA(i-20:0/20:3(8Z,11Z,14Z)-2OH(5,6)); PA(i-20:0/20:3(8Z,11Z,14Z)-O(5,6)); PA(i-20:0/20:4(5E,8Z,12Z,14Z)-OH(11R)); PA(i-20:0/20:4(5Z,7E,11Z,14Z)-OH(9)); PA(i-20:0/20:4(5Z,8Z,10E,14Z)-OH(12S)); PA(i-20:0/20:4(5Z,8Z,11Z,13E)+=O(15)); PA(i-20:0/20:4(5Z,8Z,11Z,13E)-OH(15S)); PA(i-20:0/20:4(5Z,8Z,11Z,14Z)-OH(16R)); PA(i-20:0/20:4(5Z,8Z,11Z,14Z)-OH(17)); PA(i-20:0/20:4(5Z,8Z,11Z,14Z)-OH(18R)); PA(i-20:0/20:4(5Z,8Z,11Z,14Z)-OH(19S)); PA(i-20:0/20:4(5Z,8Z,11Z,14Z)-OH(20)); PA(i-20:0/20:4(6E,8Z,11Z,13E)-2OH(5S,15S)); PA(i-20:0/20:4(6E,8Z,11Z,14Z)+=O(5)); PA(i-20:0/20:4(6E,8Z,11Z,14Z)-OH(5S)); PA(i-20:0/20:4(6Z,8E,10E,14Z)-2OH(5S,12R)); PA(i-20:0/20:4(7E,9E,11Z,13E)-3OH(5S,6R,15S)); PA(i-20:0/20:4(8Z,11Z,14Z,17Z)-2OH(5S,6R)); PA(i-20:0/20:5(5Z,8Z,10E,14Z,17Z)-OH(12)); PA(i-20:0/20:5(5Z,8Z,11Z,14Z,16E)-OH(18)); PA(i-20:0/20:5(5Z,8Z,11Z,14Z,16E)-OH(18R)); PA(i-20:0/20:5(6E,8Z,11Z,14Z,17Z)-OH(5)); PA(i-20:0/20:5(7Z,9Z,11E,13E,17Z)-3OH(5,6,15)); PA(i-20:0/21:0); PA(i-20:0/22:0); PA(i-20:0/22:5(4Z,7Z,10Z,13Z,19Z)-O(16,17)); PA(i-20:0/22:6(4Z,7Z,10Z,12E,16Z,19Z)-OH(14)); PA(i-20:0/22:6(4Z,7Z,10Z,13E,15E,19Z)-OH(17)); PA(i-20:0/22:6(4Z,7Z,11E,13Z,15E,19Z)-2OH(10S,17)); PA(i-20:0/22:6(4Z,8Z,10Z,13Z,16Z,19Z)-OH(7)); PA(i-20:0/22:6(5Z,7Z,10Z,13Z,16Z,19Z)-OH(4)); PA(i-20:0/22:6(5Z,8E,10Z,13Z,15E,19Z)-2OH(7S, 17S)); PA(i-20:0/5-iso PGF2VI); PA(i-20:0/6 keto-PGF1alpha); PA(i-20:0/8:0); PA(i-20:0/a-13:0); PA(i-20:0/a-15:0); PA(i-20:0/a-17:0); PA(i-20:0/a-21:0); PA(i-20:0/a-25:0); PA(i-20:0/i-12:0); PA(i-20:0/i-13:0); PA(i-20:0/i-14:0); PA(i-20:0/i-15:0); PA(i-20:0/i-16:0); PA(i-20:0/i-17:0); PA(i-20:0/i-18:0); PA(i-20:0/i-19:0); PA(i-20:0/i-20:0); PA(i-20:0/i-21:0); PA(i-20:0/i-22:0); PA(i-20:0/i-24:0); PA(i-20:0/LTE4); PA(i-20:0/PGD1); PA(i-20:0/PGD2); PA(i-20:0/PGE1); PA(i-20:0/PGE2); PA(i-20:0/PGF1alpha); PA(i-20:0/PGF2alpha); PA(i-20:0/PGJ2); PA(i-20:0/TXB2); PA(i-21:0/10:0); PA(i-21:0/12:0); PA(i-21:0/13:0); PA(i-21:0/14:0); PA(i-21:0/15:0); PA(i-21:0/16:0); PA(i-21:0/17:0); PA(i-21:0/18:0); PA(i-21:0/18:1(12Z)-2OH(9,10)); PA(i-21:0/18:1(12Z)-O(9S,10R)); PA(i-21:0/18:1(9Z)-O(12,13)); PA(i-21:0/18:2(10E,12Z)+=O(9)); PA(i-21:0/18:2(9Z,11E)+=O(13)); PA(i-21:0/18:3(10,12,15)-OH(9)); PA(i-21:0/18:3(9,11,15)-OH(13)); PA(i-21:0/19:0); PA(i-21:0/20:0); PA(i-21:0/20:3(5Z,11Z,14Z)-O(8,9)); PA(i-21:0/20:3(5Z,8Z,11Z)-O(14R,15S)); PA(i-21:0/20:3(5Z,8Z,14Z)-O(11S,12R)); PA(i-21:0/20:3(6,8,11)-OH(5)); PA(i-21:0/20:3(8Z,11Z,14Z)-2OH(5,6)); PA(i-21:0/20:3(8Z,11Z,14Z)-O(5,6)); PA(i-21:0/20:4(5E,8Z,12Z,14Z)-OH(11R)); PA(i-21:0/20:4(5Z,7E,11Z,14Z)-OH(9)); PA(i-21:0/20:4(5Z,8Z,10E,14Z)-OH(12S)); PA(i-21:0/20:4(5Z,8Z,11Z,13E)+=O(15)); PA(i-21:0/20:4(5Z,8Z,11Z,13E)-OH(15S)); PA(i-21:0/20:4(5Z,8Z,11Z,14Z)-OH(16R)); PA(i-21:0/20:4(5Z,8Z,11Z,14Z)-OH(17)); PA(i-21:0/20:4(5Z,8Z,11Z,14Z)-OH(18R)); PA(i-21:0/20:4(5Z,8Z,11Z,14Z)-OH(19S)); PA(i-21:0/20:4(5Z,8Z,11Z,14Z)-OH(20)); PA(i-21:0/20:4(6E,8Z,11Z,13E)-2OH(5S,15S)); PA(i-21:0/20:4(6E,8Z,11Z,14Z)+=O(5)); PA(i-21:0/20:4(6E,8Z,11Z,14Z)-OH(5S)); PA(i-21:0/20:4(6Z,8E,10E,14Z)-2OH(5S,12R)); PA(i-21:0/20:4(7E,9E,11Z,13E)-3OH(5S,6R,15S)); PA(i-21:0/20:4(8Z,11Z,14Z,17Z)-2OH(5S,6R)); PA(i-21:0/20:5(5Z,8Z,10E,14Z,17Z)-OH(12)); PA(i-21:0/20:5(5Z,8Z,11Z,14Z,16E)-OH(18)); PA(i-21:0/20:5(5Z,8Z,11Z,14Z,16E)-OH(18R)); PA(i-21:0/20:5(6E,8Z,11Z,14Z,17Z)-OH(5)); PA(i-21:0/20:5(7Z,9Z,11E,13E,17Z)-3OH(5,6,15)); PA(i-21:0/21:0); PA(i-21:0/22:0); PA(i-21:0/22:5(4Z,7Z,10Z,13Z,19Z)-O(16,17)); PA(i-21:0/22:6(4Z,7Z,10Z,12E,16Z,19Z)-OH(14)); PA(i-21:0/22:6(4Z,7Z,10Z,13E,15E,19Z)-OH(17)); PA(i-21:0/22:6(4Z,7Z,11E,13Z,15E,19Z)-2OH(10S,17)); PA(i-21:0/22:6(4Z,8Z,10Z,13Z,16Z,19Z)-OH(7)); PA(i-21:0/22:6(5Z,7Z,10Z,13Z,16Z,19Z)-OH(4)); PA(i-21:0/22:6(5Z,8E,10Z,13Z,15E,19Z)-2OH(7S, 17S)); PA(i-21:0/5-iso PGF2VI); PA(i-21:0/6 keto-PGF1alpha)

## Gene Ontology
Function: ion binding; binding; metal ion binding; cation binding

## References
PMID 14702039, PMID 15489334, PMID 16421571, PMID 9872452, PMID 15623529, PMID 11788596